One subsystem of AGORA2 Staphylococcus aureus subsp aureus CIGC348, a genome-scale metabolic model of Staphylococcus aureus subsp aureus CIGC348, version 2.01: 18 reactions and 3 genes.

1. Hydrolysis of L-alanyl-L-aspartate, EC 3.4.11.23
   L-alanyl-L-aspartate + H2O <-> L-alanine + L-aspartate  (cytosol)
   Genes: DH48_RS13790 or DH48_RS12035 or DH48_RS15980

2. Hydrolysis of L-alanyl-L-glutamine, EC 3.4.11.23
   L-alanyl-L-glutamine + H2O <-> L-alanine + L-glutamine  (cytosol)
   Genes: DH48_RS13790 or DH48_RS12035 or DH48_RS15980

3. Hydrolysis of L-alanyl-L-glutamate, EC 3.4.11.23
   L-alanyl-L-glutamate + H2O <-> L-alanine + L-glutamate  (cytosol)
   Genes: DH48_RS13790 or DH48_RS12035 or DH48_RS15980

4. Hydrolysis of L-alanylglycine, EC 3.4.11.23
   L-alanylglycine + H2O <-> L-alanine + Glycine  (cytosol)
   Genes: DH48_RS13790 or DH48_RS12035 or DH48_RS15980

5. Hydrolysis of L-alanyl-L-histidine, EC 3.4.11.23
   L-alanyl-L-histidine + H2O <-> L-alanine + L-histidine  (cytosol)
   Genes: DH48_RS13790 or DH48_RS12035 or DH48_RS15980

6. Hydrolysis of L-alanyl-L-leucine, EC 3.4.11.23
   L-alanyl-L-leucine + H2O <-> L-alanine + L-leucine  (cytosol)
   Genes: DH48_RS13790 or DH48_RS12035 or DH48_RS15980

7. Hydrolysis of L-alanyl-L-threonine, EC 3.4.11.23
   L-alanyl-L-threonine + H2O <-> L-alanine + L-threonine  (cytosol)
   Genes: DH48_RS13790 or DH48_RS12035 or DH48_RS15980

8. Hydrolysis of L-methionyl-L-alanine, EC 3.4.11.23
   H2O + L-methionyl-L-alanine <-> L-alanine + L-methionine  (cytosol)
   Genes: DH48_RS13790 or DH48_RS12035 or DH48_RS15980

9. Hydrolysis of Glycyl-L-methionine, EC 3.4.11.23
   Glycyl-L-methionine + H2O <-> Glycine + L-methionine  (cytosol)
   Genes: DH48_RS13790 or DH48_RS12035 or DH48_RS15980

10. Hydrolysis of Glycyl-L-asparagine, EC 3.4.11.23
   Glycyl-L-asparagine + H2O <-> L-asparagine + Glycine  (cytosol)
   Genes: DH48_RS13790 or DH48_RS12035 or DH48_RS15980

11. Hydrolysis of Glycyl-L-aspartate, EC 3.4.11.23
   Glycyl-L-aspartate + H2O <-> L-aspartate + Glycine  (cytosol)
   Genes: DH48_RS13790 or DH48_RS12035 or DH48_RS15980

12. Hydrolysis of Glycyl-L-glutamine, EC 3.4.11.23
   Glycyl-L-glutamine + H2O <-> L-glutamine + Glycine  (cytosol)
   Genes: DH48_RS13790 or DH48_RS12035 or DH48_RS15980

13. Hydrolysis of Glycyl-L-glutamate, EC 3.4.11.23
   Glycyl-L-glutamate + H2O <-> L-glutamate + Glycine  (cytosol)
   Genes: DH48_RS13790 or DH48_RS12035 or DH48_RS15980

14. Hydrolysis of Glycylleucine, EC 3.4.11.2
   Glycylleucine + H2O <-> Glycine + L-leucine  (cytosol)
   Genes: DH48_RS13790 or DH48_RS12035 or DH48_RS15980

15. Hydrolysis of Glycylphenylalanine, EC 3.4.11.2
   Glycylphenylalanine + H2O <-> Glycine + L-phenylalanine  (cytosol)
   Genes: DH48_RS13790 or DH48_RS12035 or DH48_RS15980

16. Hydrolysis of Prolylglycine, EC 3.4.13.18
   Glycylproline + H2O <-> Glycine + L-proline  (cytosol)
   Genes: DH48_RS13790 or DH48_RS12035 or DH48_RS15980

17. Hydrolysis of Glycyl-L-tyrosine, EC 3.4.11.23
   Glycyl-L-tyrosine + H2O <-> Glycine + L-tyrosine  (cytosol)
   Genes: DH48_RS13790 or DH48_RS12035 or DH48_RS15980

18. Gly-Cys aminopeptidase
   Gly-Cys + H2O -> L-cysteine + Glycine  (cytosol)
   Genes: DH48_RS13790 or DH48_RS12035 or DH48_RS15980

Genes: DH48_RS13790, DH48_RS12035, DH48_RS15980

Subsystem: Peptide metabolism